De Novo Triacylglycerol Biosynthesis TG(i-20:0/i-12:0/10:0) (SMP0040359, PW041263)

Organism: Homo sapiens
Category: Metabolic

Description
A triglyceride (TG, triacylglycerol, TAG, or triacylglyceride) is an ester derived from glycerol and three fatty acids. Triglycerides are the main constituents of body fat in humans and other animals, as well as vegetable fat. They are also present in the blood to enable the bidirectional transference of adipose fat and blood glucose from the liver, and are a major component of human skin oils. (Wikipedia) De novo biosynthesis of triglycerides is also known as the phosphatidic acid pathway, and it is mainly associated with the liver and adipose tissue. All membrane-localized enzymes are coloured dark green in the image. First, dihydroxyacetone phosphate (or glycerone phosphate) from glycolysis is used by the cytosolic enzyme glycerol-3-phosphate dehydrogenase [NAD(+)] to synthesize sn-glycerol 3-phosphate. Second, the mitochondrial outer membrane enzyme glycerol-3-phosphate acyltransferase esterifies an acyl-group to the sn-1 position of sn-glycerol 3-phosphate to form 1-acyl-sn-glycerol 3-phosphate (lysophosphatidic acid or LPA). The next three steps are localized to the endoplasmic reticulum membrane. The enzyme 1-acyl-sn-glycerol-3-phosphate acyltransferase converts LPA into phosphatidic acid (1,2-diacyl-sn-glycerol 3-phosphate) by esterifying an acyl-group to the sn-2 position of the glycerol backbone. Next, magnesium-dependent phosphatidate phosphatase catalyzes the conversion of phosphatidic acid into diacylglycerol. Last, the enzyme diacylglycerol O-acyltransferase synthesizes triacylglycerol from diacylglycerol and a fatty acyl-CoA.

Steps
1. NADH + Dihydroxyacetone phosphate + Hydrogen Ion => NAD + Glycerol 3-phosphate; enzyme: Glycerol-3-phosphate dehydrogenase [NAD(+)], cytoplasmic (GPD1)
2. Isoeicosanoyl-CoA + Glycerol 3-phosphate => Coenzyme A + LPA(i-20:0/0:0); enzyme: Glycerol-3-phosphate acyltransferase 1, mitochondrial (GPAM)
3. LPA(i-20:0/0:0) + Isododecanoyl-CoA => Coenzyme A + PA(i-20:0/i-12:0); enzyme: 1-acyl-sn-glycerol-3-phosphate acyltransferase alpha (AGPAT1)
4. PA(i-20:0/i-12:0) + Water => DG(i-20:0/i-12:0/0:0) + Phosphate; enzyme: Phosphatidate phosphatase LPIN1 (LPIN1)
5. DG(i-20:0/i-12:0/0:0) + Decanoyl-CoA => Coenzyme A + TG(i-20:0/i-12:0/10:0); enzyme: Diacylglycerol O-acyltransferase 1 (DGAT1)

Linked pathways
Glycolysis via Dihydroxyacetone phosphate

Proteins
Glycerol-3-phosphate acyltransferase 1, mitochondrial (GPAM, Q9HCL2); Glycerol-3-phosphate dehydrogenase [NAD(+)], cytoplasmic (GPD1, P21695); 1-acyl-sn-glycerol-3-phosphate acyltransferase alpha (AGPAT1, Q99943); Diacylglycerol O-acyltransferase 1 (DGAT1, O75907); Phosphatidate phosphatase LPIN1 (LPIN1, Q14693)

Metabolites
Coenzyme A; DG(i-20:0/i-12:0/0:0); Decanoyl-CoA; Dihydroxyacetone phosphate; Glycerol 3-phosphate; Hydrogen Ion; Isododecanoyl-CoA; Isoeicosanoyl-CoA; LPA(i-20:0/0:0); NAD; NADH; PA(i-20:0/i-12:0); Phosphate; TG(i-20:0/i-12:0/10:0); Water

References
PMID 18238778, PMID 21873652, PMID 16214399, PMID 8944226, PMID 24549054, PMID 7772607, PMID 14702039, PMID 17974005